AGORA2 Salmonella enterica subsp houtenae serovar 16 z4 z32 str RKS3027: genome-scale metabolic model of Salmonella enterica subsp houtenae serovar 16 z4 z32 str RKS3027 (version 2.01)
AGORA2 reconstructs the metabolism of human-associated microbes: drafts from KBase/ModelSEED refined with the DEMETER pipeline (Heinken et al. 2023, PMID 36658342).

The model has 1846 reactions, 1504 metabolites and 902 genes. Metabolites by compartment: cytosol 1132, extracellular space 186, periplasm 186.

Subsystems (reactions, genes):
- Transport, periplasmatic: 402, 0
- Exchange/demand reaction: 205, 102
- Glycerophospholipid metabolism: 189, 25
- Fatty acid synthesis: 127, 10
- Nucleotide interconversion: 74, 42
- Glycolysis/gluconeogenesis: 36, 41
- Cell wall biosynthesis: 35, 22
- Arginine and proline metabolism: 33, 29
- Valine, leucine, and isoleucine metabolism: 32, 30
- Reactions with no subsystem: 31, 16
- Lipopolysaccharide biosynthesis: 30, 22
- Pentose phosphate pathway: 26, 28
- Pyruvate metabolism: 25, 33
- Folate metabolism: 23, 19
- Pyrimidine synthesis: 23, 17
- Ubiquinone and other terpenoid-quinone biosynthesis: 22, 17
- Citric acid cycle: 22, 35
- Methionine and cysteine metabolism: 20, 24
- Vitamin B12 metabolism: 20, 9
- Starch and sucrose metabolism: 20, 14
- Peptide metabolism: 18, 8
- Glycine, serine, alanine, and threonine metabolism: 18, 23
- NAD metabolism: 18, 18
- Fructose and mannose metabolism: 18, 20
- Biotin metabolism: 17, 9
- Histidine metabolism: 17, 14
- Pentose and glucuronate interconversions: 16, 19
- Aminosugar metabolism: 16, 18
- Lysine metabolism: 15, 14
- Terpenoid backbone biosynthesis: 15, 9
- Tyrosine metabolism: 14, 16
- Vitamin B6 metabolism: 13, 14
- Purine synthesis: 13, 13
- Thiamine metabolism: 13, 15
- Propanoate metabolism: 12, 13
- Drug metabolism: 12, 3
- Glutamate metabolism: 12, 17
- CoA synthesis: 12, 11
- Vitamin B2 metabolism: 12, 13
- Pyrimidine catabolism: 12, 9
- Purine catabolism: 11, 11
- Phenylalanine metabolism: 11, 19
- Butanoate metabolism: 10, 10
- Fatty acid oxidation: 10, 8
- Alanine and aspartate metabolism: 10, 15
- Tryptophan metabolism: 9, 12
- Heme synthesis: 9, 8
- Glutathione metabolism: 8, 13
- Glyoxylate and dicarboxylate metabolism: 8, 16
- Urea cycle: 7, 10
- Sulfur metabolism: 6, 8
- Galactose metabolism: 6, 9
- Others: 5, 6
- Unassigned: 5, 4
- Beta-alanine metabolism: 4, 3
- Nucleotide salvage pathway: 4, 4
- Cholesterol metabolism: 4, 3
- Tetrahydrobiopterin metabolism: 3, 2
- Plant polysaccharide degradation: 3, 1
- Inositol phosphate metabolism: 3, 1
- ROS detoxification: 3, 7
- Biosynthesis of siderophore group nonribosomal peptides: 2, 2
- Nucleotide sugar metabolism: 2, 2
- tRNA Charging: 2, 2
- Nitrogen metabolism: 2, 1
- Carbon fixation pathways in prokaryotes: 1, 2
- Ascorbate and aldarate metabolism: 1, 1
- Aminobenzoate degradation: 1, 1
- Transport, extracellular: 1, 0
- Benzoate degradation: 1, 1
- Miscellaneous: 1, 2
- Squalene and cholesterol synthesis: 1, 1
- Oxidative phosphorylation: 1, 1
- Lipoate metabolism: 1, 2
- Selenoamino acid metabolism: 1, 1
- Naphthalene degradation: 1, 1